# Cardiolipin Biosynthesis CL(a-13:0/i-20:0/a-25:0/i-20:0)[rac] (SMP0526779)

Organism: Mus musculus
Category: Metabolite Pathway / Metabolic

## Summary
Cardiolipin (CL) is an important component of the inner mitochondrial membrane where it constitutes about 20% of the total lipid composition. It is essential for the optimal function of numerous enzymes that are involved in mitochondrial energy metabolism (Wikipedia). Cardiolipin biosynthesis occurs mainly in the mitochondria, but there also exists an alternative synthesis route for CDP-diacylglycerol that takes place in the endoplasmic reticulum. This second route may supplement this pathway. All membrane-localized enzymes are coloured dark green in the image. First, dihydroxyacetone phosphate (or glycerone phosphate) from glycolysis is used by the cytosolic enzyme glycerol-3-phosphate dehydrogenase [NAD(+)] to synthesize sn-glycerol 3-phosphate. Second, the mitochondrial outer membrane enzyme glycerol-3-phosphate acyltransferase esterifies an acyl-group to the sn-1 position of sn-glycerol 3-phosphate to form 1-acyl-sn-glycerol 3-phosphate (lysophosphatidic acid or LPA). Third, the enzyme 1-acyl-sn-glycerol-3-phosphate acyltransferase converts LPA into phosphatidic acid (PA or 1,2-diacyl-sn-glycerol 3-phosphate) by esterifying an acyl-group to the sn-2 position of the glycerol backbone. PA is then transferred to the inner mitochondrial membrane to continue cardiolipin synthesis. Fourth, magnesium-dependent phosphatidate cytidylyltransferase catalyzes the conversion of PA into CDP-diacylglycerol. Fifth, CDP-diacylglycerol--glycerol-3-phosphate 3-phosphatidyltransferase synthesizes phosphatidylglycerophosphate (PGP). Sixth, phosphatidylglycerophosphatase and protein-tyrosine phosphatase dephosphorylates PGP to form phosphatidylglycerol (PG). Last, cardiolipin synthase catalyzes the synthesis of cardiolipin by transferring a phosphatidyl group from a second CDP-diacylglycerol to PG. It requires a divalent metal cation cofactor.

## Reactions among these elements
1. Dihydroxyacetone phosphate + NADH => Glycerol 3-phosphate + NAD; catalysed by Glycerol-3-phosphate dehydrogenase [NAD(+)], cytoplasmic (Gpd1)
2. Anteisotridecanoyl-CoA + Glycerol 3-phosphate => Coenzyme A + LysoPA(a-13:0/0:0); catalysed by Glycerol-3-phosphate acyltransferase
3. LysoPA(a-13:0/0:0) + Isoeicosanoyl-CoA => PA(a-13:0/i-20:0) + Coenzyme A; catalysed by 1-Acyl-sn-glycerol-3-phosphate acyltransferase epsilon
4. Cytidine triphosphate + PA(a-13:0/i-20:0) => Pyrophosphate + CDP-DG(a-13:0/i-20:0); catalysed by Phosphatidate cytidylyltransferase 2
5. CDP-DG(a-13:0/i-20:0) + Glycerol 3-phosphate => PGP(a-13:0/i-20:0) + Cytidine monophosphate; catalysed by CDP-diacylglycerol--glycerol-3-phosphate 3-phosphatidyltransferase, mitochondrial

## Proteins
Glycerol-3-phosphate dehydrogenase [NAD(+)], cytoplasmic (Gpd1, P13707); Glycerol-3-phosphate dehydrogenase [NAD(+)], cytoplasmic (Gpd1, Q5DTS5); 1-Acyl-sn-glycerol-3-phosphate acyltransferase epsilon (Agpat5, Q9D1E8); 1-acyl-sn-glycerol-3-phosphate acyltransferase epsilon (Agpat5, Q8CGN6); Phosphatidate cytidylyltransferase 2 (Cds2, Q99L43); Phosphatidate cytidylyltransferase 2 (Cds2, Q6NSU1); CDP-diacylglycerol--glycerol-3-phosphate 3-phosphatidyltransferase, mitochondrial (Pgs1, Q8BHF7); CDP-diacylglycerol--glycerol-3-phosphate 3-phosphatidyltransferase, mitochondrial (Pgs1, Q8R4R7); Phosphatidylglycerophosphatase and protein-tyrosine phosphatase 1 (Ptpmt1, Q66GT5); Phosphatidylglycerophosphatase and protein-tyrosine phosphatase 1 (Ptpmt1, Q9D622); Glycerol-3-phosphate acyltransferase; Cardiolipin synthase

## Genes in the diagram
Gpam, Crls1

## Metabolites
Anteisotridecanoyl-CoA; CDP-DG(a-13:0/i-20:0); CDP-DG(a-25:0/i-20:0); Coenzyme A; Cytidine monophosphate; Cytidine triphosphate; Dihydroxyacetone phosphate; Glycerol 3-phosphate; Hydrogen Ion; Isoeicosanoyl-CoA; LysoPA(a-13:0/0:0); NAD; NADH; PA(a-13:0/i-20:0); PG(16:0/16:0); PGP(a-13:0/i-20:0); Phosphate; Pyrophosphate; Water

## References
PMID 3027100, PMID 3755721, PMID 3015943, PMID 1721057, PMID 16682971, PMID 16141072